AGORA2 Salmonella enterica subsp enterica serovar Enteritidis str CDC 2010K 1725: Glycine, serine, alanine, and threonine metabolism
Organism: Salmonella enterica subsp enterica serovar Enteritidis str CDC 2010K 1725
18 reactions and 24 genes.

reaction | equation | compartment | EC | gene rule | PMID
aspartate kinase, irreversible | L-aspartate + ATP => 4-Phospho-L-aspartate + ADP | cytosol | - | 886726.3.1615.peg or 886726.3.189.peg or 886726.3.720.peg | -
aspartate-semialdehyde dehydrogenase | L-Aspartate 4-semialdehyde + NADP+ + phosphate <=> 4-Phospho-L-aspartate + H+ + NADPH | cytosol | 1.2.1.11 | 886726.3.839_2.peg | -
Choline sulfate sulfohydrolase | Choline sulfate + H2O => Choline + H+ + sulfate | cytosol | 3.1.6.6 | SEEE1725_RS39935 | -
homoserine dehydrogenase (NADH) | L-homoserine + NAD+ <=> L-Aspartate 4-semialdehyde + H+ + NADH | cytosol | 1.1.1.3 | 886726.3.1615_1.peg or 886726.3.189_1.peg | -
homoserine dehydrogenase (NADPH) | L-homoserine + NADP+ <=> L-Aspartate 4-semialdehyde + H+ + NADPH | cytosol | 1.1.1.3 | 886726.3.1615.peg or 886726.3.189.peg | -
homoserine kinase | ATP + L-homoserine => ADP + H+ + O-phosphonato-L-homoserine(2-) | cytosol | 2.7.1.39 | 886726.3.1614_6.peg | -
Threonine Synthase | H2O + O-phosphonato-L-homoserine(2-) => phosphate + L-threonine | cytosol | 4.2.3.1 | 886726.3.1613.peg | -
Threonine aldolase | L-threonine => Acetaldehyde + Glycine | cytosol | - | 886726.3.373.peg | -
glycine-cleavage complex | Glycine + H+ + Lipoylprotein => S-Aminomethyldihydrolipoylprotein + CO2 | cytosol | 1.4.4.2 | SEEE1725_RS44580 | -
glycine cleavage complex | S-Aminomethyldihydrolipoylprotein + 5,6,7,8-Tetrahydrofolate => Dihydrolipolprotein + 5,10-Methylenetetrahydrofolate + Ammonium | cytosol | 2.1.2.10 | SEEE1725_RS44570 and SEEE1725_RS44575 | -
glycine-cleavage complex | Dihydrolipolprotein + NAD+ => H+ + Lipoylprotein + NADH | cytosol | 1.8.1.4 | (SEEE1725_RS44575 and SEEE1725_RS44580) or unknown genes and SEEE1725_RS44575) | -
Glycine Hydroxymethyltransferase, Reversible | L-serine + 5,6,7,8-Tetrahydrofolate <=> Glycine + H2O + 5,10-Methylenetetrahydrofolate | cytosol | 2.1.2.1 | 886726.3.184.peg or 886726.3.562.peg | -
glycine C-acetyltransferase irreversible | Acetyl-CoA + Glycine => L-2-amino-3-oxobutanoic acid + CoA | cytosol | - | 886726.3.1527_4.peg | -
L-threonine dehydrogenase | NAD+ + L-threonine => L-2-amino-3-oxobutanoic acid + H+ + NADH | cytosol | 1.1.1.103 | 886726.3.1528.peg | -
L-Threonine Deaminase | L-threonine => 2-Oxobutanoate + Ammonium | cytosol | 4.3.1.19 | 886726.3.3984_3.peg or 886726.3.4176_2.peg | -
Phosphoserine Transaminase | 3-phosphonatooxypyruvate(3-) + L-glutamate => 2-Oxoglutarate + O-Phospho-L-serine | cytosol | 2.6.1.52 | 886726.3.1736_2.peg | -
Phosphoserine Phosphatase (L-Serine) | H2O + O-Phospho-L-serine => phosphate + L-serine | cytosol | 3.1.3.3 | 886726.3.1637_4.peg or 886726.3.1638_4.peg or 886726.3.3083_4.peg | -
d_Serine deaminase | D-serine => Ammonium + Pyruvate | cytosol | 4.3.1.18 | SEEE1725_RS30735 | -

Genes: 886726.3.839_2.peg, 886726.3.1615.peg, 886726.3.189.peg, 886726.3.720.peg, SEEE1725_RS39935, SEEE1725_RS44580, SEEE1725_RS44570, SEEE1725_RS44575, 886726.3.184.peg, 886726.3.562.peg, 886726.3.1527_4.peg, 886726.3.1615_1.peg, 886726.3.189_1.peg, 886726.3.1614_6.peg, 886726.3.1736_2.peg, 886726.3.1637_4.peg, 886726.3.1638_4.peg, 886726.3.3083_4.peg, SEEE1725_RS30735, 886726.3.373.peg, 886726.3.1528.peg, 886726.3.3984_3.peg, 886726.3.4176_2.peg, 886726.3.1613.peg